Amino sugar and nucleotide sugar metabolism in an organism or community that the file does not name
Subsystem of UTEX (1) (iGEM-IISERP/Dry-Lab-2021), a genome-scale metabolic model of an organism or community that the file does not name. It holds 14 reactions and 11 genes.
The model file names no subsystems; reactions are grouped by the subsystem or pathway that their identifiers have in BiGG, VMH, KEGG or MetaCyc, so a group may be only a fragment of its pathway.

reaction | equation | compartment | EC | gene rule | PMID
D-Glucosamine 1-phosphate 1,6-phosphomutase | D-Glucosamine1-phosphate <-> D-Glucosamine phosphate | cytoplasm | 5.4.2.10 | M744_05710 | -
N-Acetyl-D-glucosamine-6-phosphate amidohydrolase | H2O + N-Acetyl-D-glucosamine 6-phosphate <-> Acetate + D-Glucosamine phosphate | cytoplasm | 3.5.1.25 | M744_00765 | -
D-Glucosamine-6-phosphate ketol-isomerase(deaminating) | H2O + D-Glucosamine phosphate -> NH3 + D-fructose-6-phosphate | cytoplasm | 3.5.99.6 | M744_11150 | -
Acetyl-CoA:D-glucosamine-1-phosphate N-acetyltransferase | Acetyl-CoA + D-Glucosamine1-phosphate -> H+ + CoA + N-Acetyl-D-glucosamine1-phosphate | cytoplasm | 2.3.1.157 | M744_01580 | -
UTP:N-acetyl-alpha-D-glucosamine-1-phosphate uridylyltransferase | UTP + N-Acetyl-D-glucosamine1-phosphate -> PPi + UDP-N-acetylglucosamine | cytoplasm | 2.7.7.23 | M744_01580 | -
UDP-N-acetyl-D-glucosamine 2-epimerase | H2O + UDP-N-acetylglucosamine <-> UDP + N-Acetyl-D-mannosamine | cytoplasm | 5.1.3.14 | M744_00180 | -
UDP-N-acetyl-D-glucosamine 2-epimerase | UDP-N-acetylglucosamine <-> UDP-N-acetyl-D-mannosamine | cytoplasm | 5.1.3.14 | M744_00180 | -
Phosphoenolpyruvate:UDP-N-acetyl-D-glucosamine | Phosphoenolpyruvate + UDP-N-acetylglucosamine -> Phosphate + H+ + UDP-N-acetylglucosamine enolpyruvate | cytoplasm | 2.5.1.7 | M744_13205 | -
UDP-N-acetylmuramate:NADP+ oxidoreductase | NAD + UDP-MurNAc <-> H+ + NADH + UDP-N-acetylglucosamine enolpyruvate | cytoplasm | 1.1.1.158 | M744_07780 | -
UDP-N-acetylmuramate:NADP+ oxidoreductase | H+ + NADPH + UDP-N-acetylglucosamine enolpyruvate -> NADP + UDP-MurNAc | cytoplasm | 1.1.1.158 | M744_07780 | -
UDP-6-sulfo-6-deoxyglucose sulfohydrolase | UDP-glucose + Sulfite -> H2O + UDP-6-sulfoquinovose | cytoplasm | 3.13.1.1 | M744_00045 | -
CDPglucose 4,6-hydro-lyase | CDP-glucose -> H2O + CDP-4-dehydro-6-deoxy-D-glucose | cytoplasm | 4.2.1.45 | M744_02795 | -
Hexosaminidase | H2O + Chitobiose -> 2 N-Acetyl-D-glucosamine | cytoplasm | 3.2.1.52 | M744_01240 | -
N-Acetyl-D-glucosamine 6-phosphate 2-epimerase | N-Acetyl-D-glucosamine 6-phosphate <-> N-Acetylmannosamine 6-phosphate | cytoplasm | 5.1.3.9 | M744_03905 | -